Organism: Bos taurus
Category: Metabolite Pathway / Metabolic
Propagated by homology from SMP0017441

## Summary
A triglyceride (TG, triacylglycerol, TAG, or triacylglyceride) is an ester derived from glycerol and three fatty acids. Triglycerides are the main constituents of body fat in humans and other animals, as well as vegetable fat. They are also present in the blood to enable the bidirectional transference of adipose fat and blood glucose from the liver, and are a major component of human skin oils. (Wikipedia) De novo biosynthesis of triglycerides is also known as the phosphatidic acid pathway, and it is mainly associated with the liver and adipose tissue. All membrane-localized enzymes are coloured dark green in the image. First, dihydroxyacetone phosphate (or glycerone phosphate) from glycolysis is used by the cytosolic enzyme glycerol-3-phosphate dehydrogenase [NAD(+)] to synthesize sn-glycerol 3-phosphate. Second, the mitochondrial outer membrane enzyme glycerol-3-phosphate acyltransferase esterifies an acyl-group to the sn-1 position of sn-glycerol 3-phosphate to form 1-acyl-sn-glycerol 3-phosphate (lysophosphatidic acid or LPA). The next three steps are localized to the endoplasmic reticulum membrane. The enzyme 1-acyl-sn-glycerol-3-phosphate acyltransferase converts LPA into phosphatidic acid (1,2-diacyl-sn-glycerol 3-phosphate) by esterifying an acyl-group to the sn-2 position of the glycerol backbone. Next, magnesium-dependent phosphatidate phosphatase catalyzes the conversion of phosphatidic acid into diacylglycerol. Last, the enzyme diacylglycerol O-acyltransferase synthesizes triacylglycerol from diacylglycerol and a fatty acyl-CoA.

## Reactions among these elements
1. Dihydroxyacetone phosphate + NADH => Glycerol 3-phosphate + NAD; catalysed by Glycerol-3-phosphate dehydrogenase [NAD(+)], cytoplasmic (GPD1)
2. Pentadecanoyl-CoA + Glycerol 3-phosphate => Coenzyme A + LysoPA(15:0/0:0); catalysed by Glycerol-3-phosphate acyltransferase (GNPAT), glycerol-3-phosphate acyltransferase
3. LysoPA(15:0/0:0) + Osbondoyl-CoA => Coenzyme A + PA(15:0/22:5(4Z,7Z,10Z,13Z,16Z)); catalysed by 1-Acyl-sn-glycerol-3-phosphate acyltransferase (AGPAT1)
4. PA(15:0/22:5(4Z,7Z,10Z,13Z,16Z)) + Water => DG(15:0/22:5(4Z,7Z,10Z,13Z,16Z)/0:0) + Phosphate; catalysed by Phosphatidate phosphatase
5. DG(15:0/22:5(4Z,7Z,10Z,13Z,16Z)/0:0) + Oleoyl-CoA => TG(15:0/22:5(4Z,7Z,10Z,13Z,16Z)/18:1(9Z)) + Coenzyme A; catalysed by Diacylglycerol O-acyltransferase

## Proteins
Glycerol-3-phosphate dehydrogenase [NAD(+)], cytoplasmic (GPD1, Q5EA88)

## Metabolites
Coenzyme A; DG(15:0/22:5(4Z,7Z,10Z,13Z,16Z)/0:0); Dihydroxyacetone phosphate; Glycerol 3-phosphate; Hydrogen Ion; LysoPA(15:0/0:0); NAD; NADH; Oleoyl-CoA; Osbondoyl-CoA; PA(15:0/22:5(4Z,7Z,10Z,13Z,16Z)); Pentadecanoyl-CoA; Phosphate; TG(15:0/22:5(4Z,7Z,10Z,13Z,16Z)/18:1(9Z)); Water

## References
PMID 16305752, PMID 16276094, PMID 11860120, PMID 19393038, PMID 11827942, PMID 12077321

Pathway: De Novo Triacylglycerol Biosynthesis TG(15:0/22:5(4Z,7Z,10Z,13Z,16Z)/18:1(9Z)) (SMP0151683)